Path2Models BMID000000141719: Thiamine metabolism
Organism: Bifidobacterium longum subsp. infantis (strain 157F)
9 reactions and 7 genes.
The model assigns no subsystems; reactions are grouped by the KEGG pathway of their KEGG reaction, so a group may be only a fragment of its pathway. Arrows are two-way because the pipeline did not curate directions.

1. ATP:thiamine-diphosphate phosphotransferase (MNXR55955_i), EC 2.7.4.15, 2.7.6.2
   Thiamin triphosphate + ADP <-> ATP + Thiamine diphosphate  (intracellular)
   Genes: BLIF_1278

2. ATP:thiamine diphosphotransferase (MNXR59170_i), EC 2.7.6.2
   H(+) + AMP + Thiamine diphosphate <-> ATP + Thiamine  (intracellular)
   Genes: BLIF_1278

3. Thiamin-triphosphate phosphohydrolase (MNXR55944_i), EC 3.6.1.28
   Thiamin triphosphate + H2O <-> H(+) + Thiamine diphosphate + phosphate  (intracellular)
   Genes: BLIF_1278

4. L-cysteine:[ThiI] sulfurtransferase (MNXR48815_i), EC 2.8.1.7
   L-cysteine zwitterion + [Enzyme]-cysteine <-> L-alanine zwitterion + [Enzyme]-S-sulfanylcysteine  (intracellular)
   Genes: BLIF_0786 or BLIF_1263

5. ATP:4-methyl-5-(2-hydroxyethyl)-thiazole 2-phosphotransferase (MNXR2946_i), EC 2.7.1.50
   H(+) + ADP + 4-methyl-5-(2-phosphonatooxyethyl)thiazole(2-) <-> ATP + 5-(2-hydroxyethyl)-4-methylthiazole  (intracellular)
   Genes: BLIF_1376

6. ATP:4-amino-2-methyl-5-phosphomethylpyrimidine phosphotransferase (MNXR55840_i), EC 2.7.4.7
   2-Methyl-4-amino-5-hydroxymethylpyrimidine diphosphate + ADP <-> ATP + 4-amino-2-methyl-5-phosphonatomethylpyrimidine(2-)  (intracellular)
   Genes: BLIF_1379

7. ATP:4-amino-5-hydroxymethyl-2-methylpyrimidine 5-phosphotransferase (MNXR2985_i), EC 2.7.1.49
   H(+) + ADP + 4-amino-2-methyl-5-phosphonatomethylpyrimidine(2-) <-> ATP + 4-amino-5-hydroxymethyl-2-methylpyrimidine  (intracellular)
   Genes: BLIF_1379

8. R03472 (MNXR15334_i)
   4-amino-5-hydroxymethyl-2-methylpyrimidine <-> 5-amino-1-(5-phosphonato-D-ribosyl)imidazol-3-ium  (intracellular)
   Genes: BLIF_1377

9. 1-Deoxy-D-xylulose-5-phosphate pyruvate-lyase (carboxylating) (MNXR1819_i), EC 2.2.1.7
   H(+) + pyruvate + D-glyceraldehyde 3-phosphate <-> CO(2) + 1-deoxy-D-xylulose 5-phosphate(2-)  (intracellular)
   Genes: BLIF_0497

Genes: BLIF_1278, BLIF_0786, BLIF_1263, BLIF_1377, BLIF_1376, BLIF_1379, BLIF_0497